KT2440-Final (SBRG/Pseudomonas_putida_GEMs): Cofactor and Prosthetic Group Biosynthesis,  Pyrroloquinoline quinone biosynthesis
Organism: Pseudomonas putida KT2440
6 reactions and 4 genes.
The model file names no subsystems; reactions are grouped by the subsystem or pathway that their identifiers have in BiGG, VMH, KEGG or MetaCyc, so a group may be only a fragment of its pathway.

1. Peptide pqqA ligase glutamate tyrosine ligase (PQQAC)
   Peptide pqqA from Pseudomonas putida MWTKPAYTDLRIGFEVTMYFANR => 2 H+ + Peptide pqqA from pseudomonas cycled  (cytosol)
   Genes: pqqA and pqqE

2. PqqF endopeptidase (PQQFEP)
   4 H2O + Peptide pqqA from pseudomonas cycled => 2 amino 4 5 2 amino 2 carboxylatoethyl 2 hydroxyphenylpentanedioate + Tripeptide derivated from pqq biosynthesis  (cytosol)
   Genes: pqqF

3. Pyrroloquinolone quinone biosynthesis 3pqq (3PQQS)
   2 amino 4 5 2 amino 2 carboxylatoethyl 2 hydroxyphenylpentanedioate <=> 2 amino 4 3 2 amino 2 carboxylatoethyl 6 oxocyclohexa 1 4 dien 1 ylpentanedioate  (cytosol)

4. pyrroloquinoline quinone biosynthesis 2pqq (2PQQS)
   2 amino 4 3 2 amino 2 carboxylatoethyl 6 oxocyclohexa 1 4 dien 1 ylpentanedioate <=> 6 2 amino 2 carboxylatoethyl 1 2 3 4 tetrahydroquinoline 2 4 dicarboxylate + H2O  (cytosol)

5. pyrroloquinoline quinone biosynthesis 1pqq (1PQQS)
   6 2 amino 2 carboxylatoethyl 1 2 3 4 tetrahydroquinoline 2 4 dicarboxylate + O2 <=> 6 2 amino 2 carboxylatoethyl 7 hydroxy 8 oxo 1 2 3 4 7 8 hexahydroquinoline 2 4 dicarboxylate  (cytosol)

6. pyrroloquinoline quinone synthase (PQQH2S)
   6 2 amino 2 carboxylatoethyl 7 hydroxy 8 oxo 1 2 3 4 7 8 hexahydroquinoline 2 4 dicarboxylate + 3 O2 <=> 2 Hydrogen peroxide + 2 H2O + Reduced pyrroloquinoline-quinone  (cytosol)
   Genes: pqqC